Results_151012_ethanol_0.25_iMM904_NADcorrected_1127_FTHFLm_YPEtoh_g_m_n_c (tlawrence3/Tasmanian-Devil): Transport, Nuclear
Organism: Saccharomyces cerevisiae S288C
4 reactions.
The model file names no subsystems; reactions are grouped by the subsystem or pathway that their identifiers have in BiGG, VMH, KEGG or MetaCyc, so a group may be only a fragment of its pathway.

reaction | equation | compartment | EC | gene rule | PMID
CO2 nuclear transport via diffusion | CO2 [nucleus] <-> CO2 [cytosol] | several | - | - | -
Bicarbonate nuclear transport via diffusion | Bicarbonate [cytosol] <-> Bicarbonate [nucleus] | several | - | - | -
Aspartate nuclear transport via proton symport | L_Aspartate [cytosol] <-> L_Aspartate [nucleus] | several | - | - | -
L aspartate nuclear transport via diffusion | L_Aspartate [nucleus] <-> L_Aspartate [cytosol] | several | - | - | -